One subsystem of Path2Models BMID000000142416, a genome-scale metabolic model of Listeria monocytogenes FSL R2-561: 1 reaction and 3 genes.
The model assigns no subsystems; reactions are grouped by the KEGG pathway of their KEGG reaction, so a group may be only a fragment of its pathway. Arrows are two-way because the pipeline did not curate directions.

1. beta-D-Glucosyl-2-coumarinate glucohydrolase, EC 3.2.1.21
   H2O + cis-beta-D-glucosyl-2-hydroxycinnamate <-> cis-2-coumarate + D-glucopyranose  (intracellular)
   Genes: LMKG_01540 or LMKG_02053 or LMKG_02624

Genes: LMKG_01540, LMKG_02053, LMKG_02624

Subsystem: Phenylpropanoid biosynthesis